1328.20 (emmamglass/ProbioticsAndWomensHealth): Amino sugar and nucleotide sugar metabolism
Organism: Streptococcus anginosus
13 reactions and 15 genes.
The model file names no subsystems; reactions are grouped by the subsystem or pathway that their identifiers have in BiGG, VMH, KEGG or MetaCyc, so a group may be only a fragment of its pathway.
Identifiers like chv:CHELV3228_1545 are KEGG genes, often of other species, which seem to stand in for this genome's matching genes.

reaction | equation | compartment | EC | gene rule | PMID
acetyl-CoA:UDP-4-amino-4,6-dideoxy-N-acetyl-beta-L-altrosamine 4-N-acetyltransferase | UDP-2-acetamido-4-amino-2,4,6-trideoxy-beta-L-altrose + Acetyl-CoA -> UDP-2,4-bis(acetamido)-2,4,6-trideoxy-beta-L-altropyranose + CoA + H+ | cytosol | 2.3.1.-, 2.3.1.202 | chv:CHELV3228_1545 | -
UDP-N-acetylmuramate:NADP+ oxidoreductase | NADP + UDP-MurNAc <-> NADPH + H+ + UDP-N-acetylglucosamine enolpyruvate | cytosol | 1.1.1.158, 1.3.1.98 | sang:SAIN_0733 | -
UDP-N-acetylmuramate:NADP+ oxidoreductase | UDP-MurNAc + NAD <-> NADH + H+ + UDP-N-acetylglucosamine enolpyruvate | cytosol | 1.1.1.158, 1.3.1.98 | sang:SAIN_0733 | -
N-Acetyl-D-glucosamine-6-phosphate amidohydrolase | N-Acetyl-D-glucosamine 6-phosphate + H2O <-> Acetate + D-Glucosamine phosphate | cytosol | 3.5.1.25 | sang:SAIN_0297 | -
Phosphoglucosamine Mutase | D-Glucosamine phosphate <-> D-Glucosamine1-phosphate | cytosol | 5.4.2.10 | sang:SAIN_0713 | -
Glucosamine-1-Phosphate N-Acetyltransferase | Acetyl-CoA + D-Glucosamine1-phosphate -> CoA + H+ + N-Acetyl-D-glucosamine1-phosphate | cytosol | 2.3.1.157 | sang:SAIN_0514 | -
Udp-N-Acetylglucosamine Diphosphorylase | N-Acetyl-D-glucosamine1-phosphate + UTP <-> PPi + UDP-N-acetylglucosamine | cytosol | 2.7.7.23 | sang:SAIN_0514 | -
Phosphoenolpyruvate:Udp-N-Acetyl-D-Glucosamine 1-Carboxyvinyl-Transferase | UDP-N-acetylglucosamine + Phosphoenolpyruvate -> UDP-N-acetylglucosamine enolpyruvate + Phosphate | cytosol | 2.5.1.7 | sang:SAIN_0640 or psim:KR76_13505 or orn:DV701_03615 or sang:SAIN_0875 | -
UDP-N-acetyl-D-glucosamine 2-epimerase | UDP-N-acetylglucosamine <-> UDP-N-acetyl-D-mannosamine | cytosol | 5.1.3.14 | sang:SAIN_1479 | -
D-Glucosamine-6-Phosphate Aminohydrolase (Ketol Isomerizing) | H2O + D-Glucosamine phosphate <-> NH3 + 6-O-phosphonato-beta-D-fructofuranose | cytosol | 3.5.99.6 | sang:SAIN_0564 | -
N-Acetyl-D-glucosamine 6-phosphate 2-epimerase | N-Acetyl-D-glucosamine 6-phosphate <-> N-Acetylmannosamine 6-phosphate | cytosol | 5.1.3.9 | sang:SAIN_0083 | -
chitobiose N-acetylglucosaminohydrolase | Chitobiose + H2O <-> 2 N-Acetyl-beta-D-glucosamine | cytosol | 3.2.1.52 | fbe:FF125_09250 or rmr:Rmar_0925 | -
N-Acetylneuraminate pyruvate-lyase (N-acetyl-D-mannosamine-forming) | 5-acetamido-3,5-dideoxy-D-glycero-beta-D-galacto-non-2-ulopyranosonate <-> N-Acetyl-D-mannosamine + Pyruvate | cytosol | 4.1.3.3 | sang:SAIN_0089 | -

Genes: sang:SAIN_0640, psim:KR76_13505, orn:DV701_03615, sang:SAIN_0875, sang:SAIN_1479, sang:SAIN_0713, sang:SAIN_0564, chv:CHELV3228_1545, sang:SAIN_0733, sang:SAIN_0297, sang:SAIN_0083, fbe:FF125_09250, rmr:Rmar_0925, sang:SAIN_0514, sang:SAIN_0089